Exopolysaccharide biosynthesis - Streptococcus agalactiae ILRI112
KEGG pathway sagr00543
Organism: Streptococcus agalactiae ILRI112 (Prokaryotes > Bacteria > Bacilli > Streptococcus)
The steps and any description are KEGG's general ones. This genome's genes are matched to them by orthology.
Class: Metabolism > Glycan biosynthesis and metabolism

Genes
SAIL_2040: Undecaprenyl-phosphate N-acetylglucosaminyl 1-phosphate transferase [K02851; EC 2.7.8.33, 2.7.8.35]
SAIL_16060: Glycosyl transferase, group 2 family protein [K11936; EC 2.4.1.-]
SAIL_2710: Serine acetyltransferase [K00640; EC 2.3.1.30]
